1383068.3 (emmamglass/Bacterial_Pathogens_GENRE_Database): Ubiquinone and other terpenoid-quinone biosynthesis
Organism: Campylobacter jejuni subsp. jejuni 00-2544
19 reactions and 17 genes.
The model file names no subsystems; reactions are grouped by the subsystem or pathway that their identifiers have in BiGG, VMH, KEGG or MetaCyc, so a group may be only a fragment of its pathway.
Identifiers like cij:WG74_04900 are KEGG genes, often of other species, which seem to stand in for this genome's matching genes.

- 2-Octaprenyl-3-methyl-5-hydroxy-6-methoxy-1,4-benzoquinone + S-Adenosyl-L-methionine <=> Ubiquinone-8 + S-Adenosyl-homocysteine + 3 H+ in the cytosol. R05614 (EC 2.1.1.64), encoded by cij:WG74_04900 or hdu:HD_1750 or csf:CSUB8523_0044.
- 2-Octaprenyl-6-hydroxyphenol + S-Adenosyl-L-methionine <=> 2-Octaprenyl-6-methoxyphenol + S-Adenosyl-homocysteine + H+ in the cytosol. S-Adenosyl-L-Methionine:3-(All-Trans-Octaprenyl)Benzene-1,2-Diol 2-O-Methyltransferase (EC 2.1.1.222), encoded by cij:WG74_04900 or hdu:HD_1750 or csf:CSUB8523_0044.
- 3-Polyprenylcatechol + S-Adenosyl-L-methionine <=> 2-Polyprenyl-6-methoxyphenol + S-Adenosyl-homocysteine + H+ in the cytosol. S-Adenosyl-L-Methionine:3-Polyprenylcatechol 1-O-Methyltransferase; (EC 2.1.1.-, 2.1.1.222), encoded by cij:WG74_04900 or hdu:HD_1750 or csf:CSUB8523_0044.
- 2-Polyprenyl-3-methyl-5-hydroxy-6-methoxy-1,4-benzoquinone + S-Adenosyl-L-methionine <=> Q + S-Adenosyl-homocysteine in the cytosol. R08781 (EC 2.1.1.114, 2.1.1.64), encoded by cij:WG74_04900 or hdu:HD_1750 or csf:CSUB8523_0044.
- 2-Polyprenyl-6-methoxy-1,4-benzoquinone + S-Adenosyl-L-methionine <=> 2-Polyprenyl-3-methyl-6-methoxy-1,4-benzoquinone + S-Adenosyl-homocysteine + H+ in the cytosol. R08774 (EC 2.1.1.201), encoded by lbj:LBJ_0448 or wol:WD_0393 or cje:Cj0324.
- 2dmmq7 + S-Adenosyl-L-methionine <=> S-Adenosyl-homocysteine + H+ + mql7 in the cytosol. S-Adenosyl-L-Methione:Demethylmenaquinone Methyltransferase (EC 2.1.1.163), encoded by lbj:LBJ_0448 or wol:WD_0393 or cje:Cj0324.
- Demethylmenaquinol + S-Adenosyl-L-methionine <=> S-Adenosyl-homocysteine + H+ + Menaquinol in the cytosol. S-adenosyl-L-methione:demethylmenaquinol methyltransferase (EC 2.1.1.163), encoded by lbj:LBJ_0448 or wol:WD_0393 or cje:Cj0324.
- NADH + H+ + mql7 <=> NAD + Menaquinol in the cytosol. Nadh:Menaquinone Oxidoreductase (EC 1.6.5.2), encoded by meth:MBMB1_1731.
- Dehypoxanthine futalosine => Cyclic de-hypoxanthine futalosine + 2 H+ in the cytosol. R08588 (EC 1.21.-.-), encoded by tmai:FVE67_02820 or cjej:N564_00444.
- 4-Hydroxybenzoyl-CoA + H2O => 4-Hydroxybenzoate + CoA + H+ in the cytosol. 4-Hydroxybenzoyl-CoA hydrolase (EC 3.1.2.23), encoded by ebh:BSEPE_1076.
- Farnesylfarnesylgeraniol + 4-Hydroxybenzoate => PPi + H+ + 3-Octaprenyl-4-hydroxybenzoate in the cytosol. All-Trans-Octaprenyl-Diphosphate:4-Hydroxybenzoate 3-Octaprenyltransferase (EC 2.5.1.-, 2.5.1.39), encoded by cje:Cj0164c.
- Polyprenyl diphosphate + 4-Hydroxybenzoate <=> PPi + H+ + 4-Hydroxy-3-polyprenylbenzoate in the cytosol. Polyisopentenylpyrolinate:4-hydroxybenzoate nonaprenyltransferase (EC 2.5.1.-, 2.5.1.39), encoded by cje:Cj0164c.
- 2-Polyprenylphenol + CO2 <=> 4-Hydroxy-3-polyprenylbenzoate + H+ in the cytosol. 4-hydroxy-3-polyprenylbenzoate carboxy-lyase (EC 4.1.1.-), encoded by cje:Cj0768c or cjej:N564_00532.
- 2-Octaprenyl-6-methoxy-1,4-benzoquinone + S-Adenosyl-L-methionine => 2-Octaprenyl-3-methyl-6-methoxy-1,4-benzoquinone + S-Adenosyl-homocysteine + H+ in the cytosol. rxn03397_c (EC 2.1.1.201), encoded by lbj:LBJ_0448 or wol:WD_0393 or cje:Cj0324.
- Demethylphylloquinone + S-Adenosyl-L-methionine => Vitamin K1 + S-Adenosyl-homocysteine + H+ in the cytosol. rxn04674 (EC 2.1.1.163), encoded by lbj:LBJ_0448 or wol:WD_0393 or cje:Cj0324.
- Vitamin K1 + AH2 <=> Phytonadiol + A in the cytosol. Nadh:Phylloquinone Oxidoreductase (EC 1.6.5.2), encoded by meth:MBMB1_1731.
- L-Tyrosine + 2-Oxoglutarate <=> p-hydroxyphenylpyruvate + L-Glutamate in the cytosol. Tyrosine Transaminase (EC 2.6.1.1, 2.6.1.5, 2.6.1.57), encoded by cje:Cj0762c or cje:Cj0317 or cje:Cj1437c.
- delta-Tocopherol + S-Adenosyl-L-methionine => beta-Tocopherol + S-Adenosyl-homocysteine + H+ in the cytosol. RXN-2562 (EC 2.1.1.95), encoded by non:NOS3756_12040.
- gamma-Tocopherol + S-Adenosyl-L-methionine => Vitamin E + S-Adenosyl-homocysteine + H+ in the cytosol. S-adenosyl-L-methionine:gamma-tocopherol 5-O-methyltransferase (EC 2.1.1.95), encoded by non:NOS3756_12040.